Cardiolipin Biosynthesis CL(18:4(6Z,9Z,12Z,15Z)/20:5(5Z,8Z,11Z,14Z,17Z)/20:5(5Z,8Z,11Z,14Z,17Z)/20:4(5Z,8Z,11Z,14Z)) (SMP0660966)

Organism: Rattus norvegicus
Category: Metabolite Pathway / Metabolic

Summary
Cardiolipin (CL) is an important component of the inner mitochondrial membrane where it constitutes about 20% of the total lipid composition. It is essential for the optimal function of numerous enzymes that are involved in mitochondrial energy metabolism (Wikipedia). Cardiolipin biosynthesis occurs mainly in the mitochondria, but there also exists an alternative synthesis route for CDP-diacylglycerol that takes place in the endoplasmic reticulum. This second route may supplement this pathway. All membrane-localized enzymes are coloured dark green in the image. First, dihydroxyacetone phosphate (or glycerone phosphate) from glycolysis is used by the cytosolic enzyme glycerol-3-phosphate dehydrogenase [NAD(+)] to synthesize sn-glycerol 3-phosphate. Second, the mitochondrial outer membrane enzyme glycerol-3-phosphate acyltransferase esterifies an acyl-group to the sn-1 position of sn-glycerol 3-phosphate to form 1-acyl-sn-glycerol 3-phosphate (lysophosphatidic acid or LPA). Third, the enzyme 1-acyl-sn-glycerol-3-phosphate acyltransferase converts LPA into phosphatidic acid (PA or 1,2-diacyl-sn-glycerol 3-phosphate) by esterifying an acyl-group to the sn-2 position of the glycerol backbone. PA is then transferred to the inner mitochondrial membrane to continue cardiolipin synthesis. Fourth, magnesium-dependent phosphatidate cytidylyltransferase catalyzes the conversion of PA into CDP-diacylglycerol. Fifth, CDP-diacylglycerol--glycerol-3-phosphate 3-phosphatidyltransferase synthesizes phosphatidylglycerophosphate (PGP). Sixth, phosphatidylglycerophosphatase and protein-tyrosine phosphatase dephosphorylates PGP to form phosphatidylglycerol (PG). Last, cardiolipin synthase catalyzes the synthesis of cardiolipin by transferring a phosphatidyl group from a second CDP-diacylglycerol to PG. It requires a divalent metal cation cofactor.

References
PMID 15057822, PMID 22673903, PMID 15489334, PMID 15632090